Aminoacyl-tRNA biosynthesis in [Clostridium] sp. 44 14 & CAG:277 (metagenomic species pangenome msp_0247)
Subsystem of Gut microbiome atlas model msp_0247, a genome-scale metabolic model of [Clostridium] sp. 44 14 & CAG:277 (metagenomic species pangenome msp_0247). It holds 17 reactions.
The model file names no subsystems; reactions are grouped by the subsystem or pathway that their identifiers have in BiGG, VMH, KEGG or MetaCyc, so a group may be only a fragment of its pathway.

1. L-Tyrosine:tRNA(Tyr) ligase (AMP-forming) (rxn06280), EC 6.1.1.1
   ATP + H+ + L-Tyrosine + tRNA(Tyr) → PPi + AMP + L-Tyrosyl-tRNA(Tyr)  (cytosol)

2. L-Alanine:tRNA(Ala) ligase (AMP-forming) (rxn06300), EC 6.1.1.7
   ATP + L-Alanine + H+ + tRNA(Ala) → PPi + AMP + L-Alanyl-tRNA  (cytosol)

3. L-Arginine:tRNA(Arg) ligase (AMP-forming) (rxn06432), EC 6.1.1.19
   ATP + L-Arginine + H+ + tRNA(Arg) → PPi + AMP + L-Arginyl-tRNA  (cytosol)

4. L-Asparagine:tRNA(Asn) ligase (AMP-forming) (rxn06434), EC 6.1.1.22
   ATP + H+ + L-Asparagine + tRNA(Asn) → PPi + AMP + Asn-tRNA(Asn)  (cytosol)

5. L-Cysteine:tRNA(Cys) ligase (AMP-forming) (rxn06435), EC 6.1.1.16
   ATP + H+ + L-Cysteine + tRNA(Cys) → PPi + AMP + L-Cysteinyl-tRNA(Cys)  (cytosol)

6. L-Glutamine:tRNA(Gln) ligase (AMP-forming) (rxn06437), EC 6.1.1.18
   ATP + L-Glutamine + H+ + tRNA(Gln) → PPi + AMP + Gln-tRNA(Gln)  (cytosol)

7. Glycine:tRNA(Gly) ligase (AMP-forming) (rxn06438), EC 6.1.1.14
   ATP + Glycine + H+ + tRNA(Gly) → PPi + AMP + Glycyl-tRNA(Gly)  (cytosol)

8. L-Histidine:tRNA(His) ligase (AMP-forming) (rxn06439), EC 6.1.1.21
   ATP + H+ + L-Histidine + tRNA(His) → PPi + AMP + L-Histidyl-tRNA(His)  (cytosol)

9. L-Isoleucine:tRNA(Ile) ligase (AMP-forming) (rxn06440), EC 6.1.1.5
   ATP + H+ + L-Isoleucine + tRNA(Ile) → PPi + AMP + L-Isoleucyl-tRNA(Ile)  (cytosol)

10. L-Leucine:tRNA(Leu) ligase (AMP-forming) (rxn06441), EC 6.1.1.4
   ATP + H+ + L-Leucine + tRNA(Leu) → PPi + AMP + L-Leucyl-tRNA  (cytosol)

11. L-Methionine:tRNAMet ligase (AMP-forming) (rxn06443), EC 6.1.1.10
   ATP + L-Methionine + H+ + tRNA(Met) → PPi + AMP + L-Methionyl-tRNA  (cytosol)

12. L-Phenylalanine:tRNA(Ala) ligase (AMP-forming) (rxn06444), EC 6.1.1.20
   ATP + L-Phenylalanine + H+ + tRNA(Phe) → PPi + AMP + L-Phenylalanyl-tRNA(Phe)  (cytosol)

13. L-Proline:tRNA(Pro) ligase (AMP-forming) (rxn06445), EC 6.1.1.15
   ATP + H+ + L-Proline + tRNA(Pro) → PPi + AMP + L-Prolyl-tRNA(Pro)  (cytosol)

14. L-Serine:tRNA(Ser) ligase (AMP-forming) (rxn06446), EC 6.1.1.11
   ATP + L-Serine + tRNA(Ser) → PPi + AMP + L-Seryl-tRNA(Ser)  (cytosol)

15. L-Threonine:tRNA(Thr) ligase (AMP-forming) (rxn06447), EC 6.1.1.3
   ATP + L-Threonine + tRNA(Thr) → PPi + AMP + L-Threonyl-tRNA(Thr)  (cytosol)

16. L-Tryptophan -tRNA(Trp) ligase (AMP-forming) (rxn06448), EC 6.1.1.2
   ATP + L-Tryptophan + H+ + tRNA(Trp) → PPi + AMP + L-Tryptophanyl-tRNA(Trp)  (cytosol)

17. L-Aspartate:tRNA(Asp) ligase (AMP-forming) (rxn06936), EC 6.1.1.12, 6.1.1.23
   ATP + L-Aspartate + H+ + tRNA(Asp) → PPi + AMP + L-Aspartyl-tRNA(Asp)  (cytosol)